Propanoate metabolism in Phaeobacter gallaeciensis DSM 26640
Subsystem of KBase model GCF_000511385.1, a genome-scale metabolic model of Phaeobacter gallaeciensis DSM 26640. It holds 7 reactions and 7 genes.
The model file names no subsystems; reactions are grouped by the subsystem or pathway that their identifiers have in BiGG, VMH, KEGG or MetaCyc, so a group may be only a fragment of its pathway.

1. 2-Methyl-3-oxopropanoate:NAD+ oxidoreductase (CoA-propanoylating) (rxn00671_c0), EC 1.2.1.27
   NAD + CoA + 3-Oxo-2-methylpropanoate <=> NADH + CO2 + Propionyl-CoA  (cytosol)
   Genes: GAL_RS07775

2. propanoyl-CoA:phosphate propanoyltransferase (rxn00670_c0), EC 2.3.1.-, 2.3.1.222, 2.3.1.8
   Phosphate + Propionyl-CoA <=> CoA + Propionyl phosphate  (cytosol)
   Genes: GAL_RS02645

3. ATP:propanoate phosphotransferase (rxn00985_c0), EC 2.7.2.1, 2.7.2.15
   ATP + Propionate <=> ADP + Propionyl phosphate  (cytosol)
   Genes: GAL_RS02650

4. Propanoate:CoA ligase (ADP-forming) (rxn00669_c0), EC 6.2.1.13
   ATP + CoA + Propionate <=> ADP + Phosphate + Propionyl-CoA  (cytosol)
   Genes: GAL_RS09300 and GAL_RS12025 and acs and prpE

5. ATP:propanoate adenylyltransferase (rxn00986_c0), EC 6.2.1.1, 6.2.1.17
   PPi + Propionyladenylate => ATP + Propionate  (cytosol)
   Genes: GAL_RS09300 and GAL_RS12025 and acs and prpE

6. Propionyladenylate:CoA propionyltransferase (rxn00675_c0), EC 6.2.1.1, 6.2.1.17
   CoA + Propionyladenylate => AMP + H+ + Propionyl-CoA  (cytosol)
   Genes: prpE and GAL_RS09300 and acs and GAL_RS12025

7. propanoyl-CoA:formate C-propanoyltransferase (rxn04794_c0), EC 2.3.1.-, 2.3.1.54
   CoA + 2-Oxobutyrate => Formate + Propionyl-CoA  (cytosol)